CC4414_CarveMe_Model (pramotec/GSMN_chlamy): Tyrosine metabolism
Organism: an organism or community that the file does not name
4 reactions and 6 genes.
The model file names no subsystems; reactions are grouped by the subsystem or pathway that their identifiers have in BiGG, VMH, KEGG or MetaCyc, so a group may be only a fragment of its pathway.

- 3-(4-Hydroxyphenyl)pyruvate + O2 -> CO2 + Homogentisate in the cytosol. 4 Hydroxyphenylpyruvateoxygen oxidoreductase (EC 1.13.11.27), encoded by g19458_t1 or g3034_t1.
- Homogentisate + O2 -> 4 Maleylacetoacetate + H+ in the cytosol. Homogentisateoxygen 1 2 oxidoreductase  decyclizing (EC 1.13.11.5), encoded by g16896_t1 or g4064_t1.
- 4 Maleylacetoacetate -> 4 Fumarylacetoacetate in the cytosol. Maleylacetoacetate isomerase (EC 5.2.1.2), encoded by g12087_t1.
- 4 Fumarylacetoacetate + H2O -> Acetoacetate + Fumarate + H+ in the cytosol. Fumarylacetoacetase (EC 3.7.1.2), encoded by g7416_t1.